One subsystem of SRR9206169.asm1 (Gibbons-Lab/2021_microbiome_course_data), a genome-scale metabolic model of an organism or community that the file does not name: 6 reactions and 3 genes.
The model file names no subsystems; reactions are grouped by the subsystem or pathway that their identifiers have in BiGG, VMH, KEGG or MetaCyc, so a group may be only a fragment of its pathway.

- Trans-2-Methylbut-2-enoyl-CoA + H2O -> (S)-3-Hydroxy-2-methylbutyryl-CoA in the cytosol. 2 Methylprop 2 enoyl CoA  2 Methylbut 2 enoyl CoA (EC 4.2.1.17), no gene assigned. Rhea 31119, 31120; KEGG R04204; MetaNetX MNXR97894.
- (S)-3-Hydroxy-2-methylbutyryl-CoA + Nicotinamide adenine dinucleotide <-> 2-Methyl-3-acetoacetyl-CoA + H+ + Nicotinamide adenine dinucleotide - reduced in the cytosol. 3 hydroxyacyl CoA dehydrogenase  2 Methylacetoacetyl CoA (EC 1.1.1.178, 1.1.1.35), encoded by k141_34_57. Rhea 13281, 13282; KEGG R04203; MetaNetX MNXR100550.
- 2-Methyl-3-acetoacetyl-CoA + Coenzyme A -> Acetyl-CoA + Propanoyl-CoA in the cytosol. 2-Methylacetyl-CoA thiolase (EC 2.3.1.16, 2.3.1.9), no gene assigned. Rhea 30719, 30720; KEGG R00927; MetaNetX MNXR95195.
- 4-Methyl-2-oxopentanoate + Coenzyme A + Nicotinamide adenine dinucleotide <-> CO2 + Isovaleryl-CoA + Nicotinamide adenine dinucleotide - reduced in the cytosol. 2-oxoisovalerate dehydrogenase (acylating; 4-methyl-2-oxopentaoate) (EC 1.2.1.25), encoded by k141_25_129 or k141_41_172. Rhea 25177, 25178; KEGG R01651; MetaNetX MNXR102172.
- 3-Methyl-2-oxobutanoate + Coenzyme A + Nicotinamide adenine dinucleotide -> CO2 + Isobutyryl-CoA + Nicotinamide adenine dinucleotide - reduced in the cytosol. 2-oxoisovalerate dehydrogenase (acylating; 3-methyl-2-oxobutanoate) (EC 1.2.1.25), encoded by k141_25_129 or k141_41_172. Rhea 13997, 13998; KEGG R01210; MetaNetX MNXR102173.
- (S)-3-Methyl-2-oxopentanoate + Coenzyme A + Nicotinamide adenine dinucleotide -> 2-Methylbutanoyl-CoA + CO2 + Nicotinamide adenine dinucleotide - reduced in the cytosol. 2-oxoisovalerate dehydrogenase (acylating; 3-methyl-2-oxopentanoate) (EC 1.2.1.25), encoded by k141_25_129 or k141_41_172. Rhea 30907, 30908; MetaNetX MNXR102174.

Subsystem: Valine, leucine and isoleucine degradation